# Metabolic pathways - Bifidobacterium thermophilum (part 4 of 4)
KEGG pathway btp01100
Organism: Bifidobacterium thermophilum (Prokaryotes > Bacteria > Actinomycetota > Bifidobacterium)
Genes are placed on KEGG's reference pathway by orthology. The organism may not use every step.

## Further reactions
  alpha-D-Ribose 1-phosphate <=> D-Ribose 5-phosphate (R01057, EC 5.4.2.2). Catalysed by phosphoglucomutase: D805_1385.
  UMP <=> UTP. UTP + H2O <=> UMP + Diphosphate (R00662, EC 3.6.1.-). Catalysed by nucleoside triphosphate pyrophosphatase: D805_1539.
  UMP <=> Uridine. UMP + H2O <=> Uridine + Orthophosphate (R00963, EC 3.1.3.5). Catalysed by 5'-nucleotidase: D805_1604.
  UMP <=> Uracil. UMP + Diphosphate <=> Uracil + 5-Phospho-alpha-D-ribose 1-diphosphate (R00966, EC 2.4.2.9). Catalysed by uracil phosphoribosyltransferase: upp (D805_0212).
  Thiamin diphosphate <=> Thiamin triphosphate. Thiamin diphosphate + ADP <=> Thiamin triphosphate + AMP (R11319, EC 2.7.4.3). Catalysed by adenylate kinase: adk.
  Inositol 1-phosphate <=> myo-Inositol. Inositol 1-phosphate + H2O <=> myo-Inositol + Orthophosphate (R01185, EC 3.1.3.25). Catalysed by myo-inositol-1(or 4)-monophosphatase: D805_1150.
  1-Phosphatidyl-D-myo-inositol <=> Phosphatidyl-myo-inositol monomannoside. GDP-D-mannose + 1-Phosphatidyl-D-myo-inositol <=> GDP + Phosphatidyl-myo-inositol monomannoside (R12038, EC 2.4.1.345). Catalysed by phosphatidyl-myo-inositol alpha-mannosyltransferase: D805_0739, D805_1057.
  Phosphatidyl-myo-inositol monomannoside <=> Triacylated phosphatidyl-myo-inositol monomannoside. Acyl-CoA + Phosphatidyl-myo-inositol monomannoside <=> CoA + Triacylated phosphatidyl-myo-inositol monomannoside (R12039, EC 2.3.1.265). Catalysed by phosphatidylinositol dimannoside acyltransferase: D805_1058.
  Phosphatidyl-myo-inositol dimannoside <=> Triacylated phosphatidyl-myo-inositol dimannoside. Acyl-CoA + Phosphatidyl-myo-inositol dimannoside <=> CoA + Triacylated phosphatidyl-myo-inositol dimannoside (R12042, EC 2.3.1.265). Catalysed by phosphatidylinositol dimannoside acyltransferase: D805_1058.
  meso-2,6-Diaminoheptanedioate <=> UDP-N-acetylmuramoyl-L-alanyl-gamma-D-glutamyl-meso-2,6-diaminopimelate. ATP + UDP-N-acetylmuramoyl-L-alanyl-D-glutamate + meso-2,6-Diaminoheptanedioate <=> ADP + Orthophosphate + UDP-N-acetylmuramoyl-L-alanyl-gamma-D-glutamyl-meso-2,6-diaminopimelate (R02788, EC 6.3.2.13). Catalysed by UDP-N-acetylmuramoyl-L-alanyl-D-glutamate--2,6-diaminopimelate ligase: murE (D805_0661).
  UDP-N-acetylmuramoyl-L-alanyl-gamma-D-glutamyl-meso-2,6-diaminopimelate <=> UDP-N-acetylmuramoyl-L-alanyl-D-glutamyl-6-carboxy-L-lysyl-D-alanyl-D-alanine. ATP + UDP-N-acetylmuramoyl-L-alanyl-gamma-D-glutamyl-meso-2,6-diaminopimelate + D-Alanyl-D-alanine <=> ADP + Orthophosphate + UDP-N-acetylmuramoyl-L-alanyl-D-glutamyl-6-carboxy-L-lysyl-D-alanyl-D-alanine (R04617, EC 6.3.2.10). Catalysed by UDP-N-acetylmuramoyl-tripeptide--D-alanyl-D-alanine ligase: D805_0609.
  UDP-N-acetylmuramoyl-L-alanyl-D-glutamyl-6-carboxy-L-lysyl-D-alanyl-D-alanine <=> Undecaprenyl-diphospho-N-acetylmuramoyl-L-alanyl-D-glutamyl-meso-2,6-diaminopimeloyl-D-alanyl-D-alanine. UDP-N-acetylmuramoyl-L-alanyl-D-glutamyl-6-carboxy-L-lysyl-D-alanyl-D-alanine + di-trans,poly-cis-Undecaprenyl phosphate <=> UMP + Undecaprenyl-diphospho-N-acetylmuramoyl-L-alanyl-D-glutamyl-meso-2,6-diaminopimeloyl-D-alanyl-D-alanine (R05630, EC 2.7.8.13). Catalysed by phospho-N-acetylmuramoyl-pentapeptide-transferase: mraY (D805_0610).
  Undecaprenyl-diphospho-N-acetylmuramoyl-L-alanyl-D-glutamyl-meso-2,6-diaminopimeloyl-D-alanyl-D-alanine <=> Undecaprenyl-diphospho-N-acetylmuramoyl-(N-acetylglucosamine)-L-alanyl-D-glutamyl-meso-2,6-diaminopimeloyl-D-alanyl-D-alanine. Undecaprenyl-diphospho-N-acetylmuramoyl-L-alanyl-D-glutamyl-meso-2,6-diaminopimeloyl-D-alanyl-D-alanine + UDP-N-acetyl-alpha-D-glucosamine <=> Undecaprenyl-diphospho-N-acetylmuramoyl-(N-acetylglucosamine)-L-alanyl-D-glutamyl-meso-2,6-diaminopimeloyl-D-alanyl-D-alanine + UDP (R05032, EC 2.4.1.227). Catalysed by UDP-N-acetylglucosamine--N-acetylmuramyl-(pentapeptide) pyrophosphoryl-undecaprenol N-acetylglucosamine transferase: murG (D805_0613).
  Sucrose <=> D-Glucose + D-Fructose. Sucrose + H2O <=> D-Fructose + D-Glucose (R00801, EC 3.2.1.10, 3.2.1.20, 3.2.1.26). Catalysed by oligo-1,6-glucosidase: D805_1797; alpha-glucosidase: D805_0133, D805_1350; beta-fructofuranosidase: D805_0552, D805_1288.
  Sucrose <=> D-Glucose 1-phosphate. Sucrose + Orthophosphate <=> D-Fructose + D-Glucose 1-phosphate (R00803, EC 2.4.1.7). Catalysed by sucrose phosphorylase: D805_0116.
  Sucrose <=> D-Fructose. Sucrose + Amylose <=> D-Fructose + Amylose (R01823, EC 2.4.1.4). Catalysed by amylosucrase: D805_1514.
  Cellobiose <=> D-Glucose. Cellobiose + H2O <=> 2 D-Glucose (R00306, EC 3.2.1.21). Catalysed by beta-glucosidase: D805_0495.
  Cellulose <=> Cellodextrin. Cellulose + H2O <=> Cellulose + Cellodextrin (R11307, EC 3.2.1.4). Catalysed by endoglucanase: D805_0646, D805_1196.
  Cellodextrin <=> Cellobiose. Cellodextrin + (n-2) H2O <=> (n-2) D-Glucose + Cellobiose (R02887, EC 3.2.1.21). Catalysed by beta-glucosidase: D805_0495.
  Cellodextrin <=> Cellobiose (R11308, EC 3.2.1.4). Catalysed by endoglucanase: D805_0646, D805_1196.
  1,3-beta-D-Glucan <=> D-Glucose. 1,3-beta-D-Glucan + H2O <=> D-Glucose + 1,3-beta-D-Glucan (R00308, EC 3.2.1.58). Catalysed by glucan 1,3-beta-glucosidase: D805_0070.
  beta-D-Glucoside <=> D-Glucose. beta-D-Glucoside + H2O <=> D-Glucose + ROH (R03527, EC 3.2.1.21). Catalysed by beta-glucosidase: D805_0495.
  O-Succinyl-L-homoserine <=> 2-Oxobutanoate. O-Succinyl-L-homoserine + H2O <=> 2-Oxobutanoate + Succinate + Ammonia (R00999, EC 2.5.1.48). Catalysed by cystathionine gamma-synthase: D805_1237.
  O-Succinyl-L-homoserine <=> L-Homocysteine. O-Succinyl-L-homoserine + Hydrogen sulfide <=> L-Homocysteine + Succinate (R01288, EC 2.5.1.48). Catalysed by cystathionine gamma-synthase: D805_1237.
  (Indol-3-yl)acetamide <=> Indole-3-acetate. (Indol-3-yl)acetamide + H2O <=> Indole-3-acetate + Ammonia (R03096, EC 3.5.1.4). Catalysed by amidase: D805_0911, D805_0926.
  Nicotinate D-ribonucleotide <=> Nicotinate. Nicotinate D-ribonucleotide + Diphosphate + ADP + Orthophosphate <=> Nicotinate + 5-Phospho-alpha-D-ribose 1-diphosphate + ATP + H2O + H+ (R01724, EC 6.3.4.21). Catalysed by nicotinate phosphoribosyltransferase: D805_0315.
  Nicotinate D-ribonucleotide <=> Deamino-NAD+. Deamino-NAD+ + H2O <=> AMP + Nicotinate D-ribonucleotide (R03004, EC 3.6.1.22). Catalysed by NAD+ diphosphatase: D805_0421.
  Nicotinate D-ribonucleotide <=> Nicotinate D-ribonucleoside. Nicotinate D-ribonucleotide + H2O <=> Nicotinate D-ribonucleoside + Orthophosphate (R03346, EC 3.1.3.5). Catalysed by 5'-nucleotidase: D805_1604.
  NAD+ <=> NADP+. ATP + NAD+ <=> ADP + NADP+ (R00104, EC 2.7.1.23). Catalysed by NAD+ kinase: ppnK (D805_1744).
  NAD+ <=> Nicotinamide. NAD+ + Histone N6-acetyl-L-lysine + H2O <=> Nicotinamide + Histone-L-lysine + O-Acetyl-ADP-ribose + H+ (R10633, EC 2.3.1.286). Catalysed by NAD-dependent protein deacetylase/lipoamidase: D805_1795.
  NAD+ <=> Nicotinamide. NAD+ + Protein N6-acetyl-L-lysine + H2O <=> Nicotinamide + Protein lysine + O-Acetyl-ADP-ribose + H+ (R10634, EC 2.3.1.286). Catalysed by NAD-dependent protein deacetylase/lipoamidase: D805_1795.
  NAD+ <=> NADP+. NADPH + NAD+ + H+ <=> NADP+ + NADH + H+ (R13176, EC 7.1.1.1). Catalysed by proton-translocating NAD(P)+ transhydrogenase subunit alpha: D805_0985, D805_0986; proton-translocating NAD(P)+ transhydrogenase subunit beta: D805_0987.
  dGDP <=> dGTP. dGTP + Pyruvate <=> dGDP + Phosphoenolpyruvate (R01858, EC 2.7.1.40). Catalysed by pyruvate kinase: D805_0880.
  dGDP <=> dGMP. ATP + dGMP <=> ADP + dGDP (R02090, EC 2.7.4.8). Catalysed by guanylate kinase: gmk.
  L-Alanine <=> D-Alanine (R00401, EC 5.1.1.1). Catalysed by alanine racemase: alr (D805_1230).
  4-Guanidinobutanamide <=> 4-Guanidinobutanoate. 4-Guanidinobutanamide + H2O <=> 4-Guanidinobutanoate + Ammonia (R03180, EC 3.5.1.4). Catalysed by amidase: D805_0911, D805_0926.
  Indole <=> L-Tryptophan. L-Serine + Indole <=> L-Tryptophan + H2O (R00674, EC 4.2.1.20). Catalysed by tryptophan synthase alpha chain: trpA; tryptophan synthase beta chain: D805_1020.
  Pyridoxamine phosphate <=> Pyridoxamine. ATP + Pyridoxamine <=> ADP + Pyridoxamine phosphate (R02493, EC 2.7.1.35). Catalysed by pyridoxine kinase: D805_0786.
  Thiamine <=> 5-(2-Hydroxyethyl)-4-methylthiazole + 4-Amino-5-hydroxymethyl-2-methylpyrimidine. Thiamine + H2O <=> 4-Amino-5-hydroxymethyl-2-methylpyrimidine + 5-(2-Hydroxyethyl)-4-methylthiazole + H+ (R02133, EC 3.5.99.2). Catalysed by thiaminase (transcriptional activator TenA): D805_1323.
  4-Amino-5-aminomethyl-2-methylpyrimidine <=> 4-Amino-5-hydroxymethyl-2-methylpyrimidine. 4-Amino-5-aminomethyl-2-methylpyrimidine + H2O <=> 4-Amino-5-hydroxymethyl-2-methylpyrimidine + Ammonia (R09993, EC 3.5.99.2). Catalysed by thiaminase (transcriptional activator TenA): D805_1323.
  dTTP <=> dTMP. dTTP + H2O <=> dTMP + Diphosphate (R11323, EC 3.6.1.-). Catalysed by nucleoside triphosphate pyrophosphatase: D805_1539.
  Thymidine <=> dTMP. dTMP + H2O <=> Thymidine + Orthophosphate (R01569, EC 3.1.3.5). Catalysed by 5'-nucleotidase: D805_1604.
  Biotin <=> Biotinyl-5'-AMP. ATP + Biotin <=> Diphosphate + Biotinyl-5'-AMP (R01074, EC 6.3.4.15). Catalysed by BirA family transcriptional regulator, biotin operon repressor / biotin---[acetyl-CoA-carboxylase] ligase: D805_1522.
  Biotinyl-5'-AMP <=> Holo-[carboxylase]. Biotinyl-5'-AMP + Apo-[carboxylase] <=> AMP + Holo-[carboxylase] (R05145, EC 6.3.4.15). Catalysed by BirA family transcriptional regulator, biotin operon repressor / biotin---[acetyl-CoA-carboxylase] ligase: D805_1522.
  (S)-Allantoin <=> (R)(-)-Allantoin (R03925, EC 5.1.99.3). Catalysed by allantoin racemase: D805_0913.
  Allantoate <=> (S)-Ureidoglycine. Allantoate + H2O <=> (S)-Ureidoglycine + Ammonia + CO2 (R02423, EC 3.5.3.9). Catalysed by allantoate deiminase: D805_0909.
  HCO3- <=> CO2. HCO3- + H+ <=> CO2 + H2O (R10092, EC 4.2.1.1). Catalysed by carbonic anhydrase: D805_0017.
  (S)-Ureidoglycine <=> Glycine. (S)-Ureidoglycine + Glyoxylate <=> Glycine + Oxalureate (R10908, EC 2.6.1.112). Catalysed by (S)-ureidoglycine---glyoxylate transaminase: D805_0908.
  alpha-Maltose 1-phosphate <=> Amylose. alpha-Maltose 1-phosphate + Amylose(n) <=> Orthophosphate + Amylose(n+2) (R09994, EC 2.4.99.16). Catalysed by starch synthase (maltosyl-transferring): D805_1569.
  Starch <=> Dextrin. Starch <=> Dextrin + Maltose (R02112, EC 3.2.1.1). Catalysed by alpha-amylase: D805_0969; maltose alpha-D-glucosyltransferase / alpha-amylase: D805_1686.
  Maltodextrin <=> Maltose. Maltodextrin + H2O <=> Maltose (R11262, EC 3.2.1.1). Catalysed by alpha-amylase: D805_0969; maltose alpha-D-glucosyltransferase / alpha-amylase: D805_1686.
  Maltose <=> D-Glucose. Maltose + H2O <=> 2 D-Glucose (R00028, EC 3.2.1.20). Catalysed by alpha-glucosidase: D805_0133, D805_1350.
  Maltose <=> alpha,alpha-Trehalose (R01557, EC 5.4.99.16). Catalysed by maltose alpha-D-glucosyltransferase / alpha-amylase: D805_1686.
  Maltose <=> D-Glucose. Amylose + n D-Glucose <=> n Maltose (R05196, EC 2.4.1.25). Catalysed by 4-alpha-glucanotransferase: D805_1459, D805_1691.
  Tetrahydrobiopterin <=> 7,8-Dihydrobiopterin. Tetrahydrobiopterin + NADP+ <=> 7,8-Dihydrobiopterin + NADPH + H+ (R11765, EC 1.5.1.3). Catalysed by dihydrofolate reductase: D805_1353.
  Naringenin <=> Naringenin 7-O-beta-D-glucoside. Naringenin 7-O-beta-D-glucoside + H2O <=> Naringenin + beta-D-Glucose (R13081, EC 3.2.1.21). Catalysed by beta-glucosidase: D805_0495.
  (S)-4-Hydroxymandelonitrile <=> Dhurrin. Dhurrin + H2O <=> (S)-4-Hydroxymandelonitrile + beta-D-Glucose (R10035, EC 3.2.1.21). Catalysed by beta-glucosidase: D805_0495.
  Reduced FMN <=> FMN. Reduced FMN + NADP+ <=> FMN + NADPH + H+ (R05706, EC 1.5.1.38). Catalysed by FMN reductase (NADPH): D805_1701.
  5-Oxoproline <=> L-Glutamate. ATP + 5-Oxoproline + 2 H2O <=> ADP + Orthophosphate + L-Glutamate (R00251, EC 3.5.2.9). Catalysed by 5-oxoprolinase (ATP-hydrolysing) subunit A: D805_1225.
  Propanoate <=> Propanoyl phosphate. ATP + Propanoate <=> ADP + Propanoyl phosphate (R01353, EC 2.7.2.1). Catalysed by acetate kinase: D805_0895.
  myo-Inositol 4-phosphate <=> myo-Inositol. myo-Inositol 4-phosphate + H2O <=> myo-Inositol + Orthophosphate (R01186, EC 3.1.3.25). Catalysed by myo-inositol-1(or 4)-monophosphatase: D805_1150.
  3,4-Dihydroxymandelaldehyde <=> 3,4-Dihydroxyphenylethyleneglycol. 3,4-Dihydroxyphenylethyleneglycol + NAD+ <=> 3,4-Dihydroxymandelaldehyde + NADH + H+ (R04880, EC 1.1.1.1). Catalysed by acetaldehyde dehydrogenase / alcohol dehydrogenase: D805_1455.
  UDP-L-arabinose <=> UDP-L-arabinofuranose (R09009, EC 5.4.99.9). Catalysed by UDP-galactopyranose mutase: D805_1633.
  Raffinose <=> Sucrose. Raffinose + H2O <=> D-Galactose + Sucrose (R01103, EC 3.2.1.22). Catalysed by alpha-galactosidase: D805_1815.
  Raffinose <=> Melibiose. Raffinose + H2O <=> Melibiose + D-Fructose (R02410, EC 3.2.1.26). Catalysed by beta-fructofuranosidase: D805_0552, D805_1288.
  Melibiose <=> D-Glucose. Melibiose + H2O <=> D-Galactose + D-Glucose (R01101, EC 3.2.1.22). Catalysed by alpha-galactosidase: D805_1815.
  Stachyose <=> D-Gal alpha 1->6D-Gal alpha 1->6D-Glucose. Stachyose + H2O <=> D-Gal alpha 1->6D-Gal alpha 1->6D-Glucose + D-Fructose (R03635, EC 3.2.1.26). Catalysed by beta-fructofuranosidase: D805_0552, D805_1288.
  D-Gal alpha 1->6D-Gal alpha 1->6D-Glucose <=> D-Galactose. D-Gal alpha 1->6D-Gal alpha 1->6D-Glucose + H2O <=> D-Galactose + Melibiose (R05549, EC 3.2.1.22). Catalysed by alpha-galactosidase: D805_1815.
  Raffinose <=> Stachyose. Stachyose + H2O <=> Raffinose + D-Galactose (R03634, EC 3.2.1.22). Catalysed by alpha-galactosidase: D805_1815.
  sn-Glycerol 3-phosphate <=> Glycerol. sn-Glycerol 3-phosphate + H2O <=> Glycerol + Orthophosphate (R00841, EC 3.1.3.21). Catalysed by glycerol-1-phosphatase: D805_1750.
  sn-Glycerol 3-phosphate <=> Glycerone phosphate. sn-Glycerol 3-phosphate + NAD+ <=> Glycerone phosphate + NADH + H+ (R00842, EC 1.1.1.94). Catalysed by glycerol-3-phosphate dehydrogenase (NAD(P)+): gpsA (D805_0276).
  sn-Glycerol 3-phosphate <=> Glycerone phosphate. sn-Glycerol 3-phosphate + NADP+ <=> Glycerone phosphate + NADPH + H+ (R00844, EC 1.1.1.94). Catalysed by glycerol-3-phosphate dehydrogenase (NAD(P)+): gpsA.
  1,2-Diacyl-sn-glycerol <=> 3-D-Glucosyl-1,2-diacylglycerol. UDP-glucose + 1,2-Diacyl-sn-glycerol <=> UDP + 3-D-Glucosyl-1,2-diacylglycerol (R02689, EC 2.4.1.336). Catalysed by 1,2-diacylglycerol 3-beta-glucosyltransferase: D805_1342.
  Ethylene glycol <=> Glycolaldehyde. Ethylene glycol + NAD+ <=> Glycolaldehyde + NADH + H+ (R01781, EC 1.1.1.77). Catalysed by lactaldehyde reductase: D805_1345.
  Taurocholate <=> Cholic acid. Taurocholate + H2O <=> Cholic acid + Taurine (R02797, EC 3.5.1.24). Catalysed by choloylglycine hydrolase: D805_0402.
  Glycocholate <=> Cholic acid. Glycocholate + H2O <=> Cholic acid + Glycine (R05835, EC 3.5.1.24). Catalysed by choloylglycine hydrolase: D805_0402.
  Lactosylceramide <=> Globotriaosylceramide. H2O + Globotriaosylceramide <=> D-Galactose + Lactosylceramide (R05961, EC 3.2.1.22). Catalysed by alpha-galactosidase: D805_1815.
  CDP-diacylglycerol <=> Phosphatidylglycerophosphate. CDP-diacylglycerol + sn-Glycerol 3-phosphate <=> CMP + Phosphatidylglycerophosphate (R01801, EC 2.7.8.5). Catalysed by CDP-diacylglycerol---glycerol-3-phosphate 3-phosphatidyltransferase: D805_0721, D805_1059.
  CDP-diacylglycerol + Phosphatidylglycerol <=> Cardiolipin. Phosphatidylglycerol + CDP-diacylglycerol <=> Cardiolipin + CMP (R02030, EC 2.7.8.41). Catalysed by cardiolipin synthase (CMP-forming): D805_1027.
  D-Glucose 6-phosphate <=> D-Fructose 6-phosphate (R00771, EC 5.3.1.9). Catalysed by glucose-6-phosphate isomerase: pgi.
  D-Glucose 6-phosphate <=> 1D-myo-Inositol 3-phosphate (R07324, EC 5.5.1.4). Catalysed by myo-inositol-1-phosphate synthase: D805_1634.
  Cys-Gly <=> Glycine + L-Cysteine. Cys-Gly + H2O <=> L-Cysteine + Glycine (R00899, EC 3.4.11.2). Catalysed by aminopeptidase N: D805_0471.
  R-S-Cysteinylglycine <=> S-Substituted L-cysteine. R-S-Cysteinylglycine + H2O <=> S-Substituted L-cysteine + Glycine (R04951, EC 3.4.11.2). Catalysed by aminopeptidase N: D805_0471.
  L-Asparagine <=> L-Aspartate. L-Asparagine + H2O <=> L-Aspartate + Ammonia (R00485, EC 3.5.1.1). Catalysed by L-asparaginase: D805_1568.
  ITP <=> IMP. ITP + H2O <=> IMP + Diphosphate (R00720, EC 3.6.1.66). Catalysed by XTP/dITP diphosphohydrolase: D805_0318.
  Ethanol <=> Acetaldehyde. Ethanol + NAD+ <=> Acetaldehyde + NADH + H+ (R00754, EC 1.1.1.1). Catalysed by acetaldehyde dehydrogenase / alcohol dehydrogenase: D805_1455.
  Dolichyl phosphate D-mannose <=> GDP-mannose + Dolichyl phosphate. GDP-mannose + Dolichyl phosphate <=> GDP + Dolichyl phosphate D-mannose (R01009, EC 2.4.1.83). Catalysed by dolichol-phosphate mannosyltransferase: D805_0441.
  ADP-ribose <=> D-Ribose 5-phosphate. ADP-ribose + H2O <=> AMP + D-Ribose 5-phosphate (R01054, EC 3.6.1.13, 3.6.1.-). Catalysed by ADP-ribose diphosphatase: D805_0881, D805_0890.
  Butanal <=> Butanoyl-CoA. Butanal + CoA + NAD+ <=> Butanoyl-CoA + NADH + H+ (R01172, EC 1.2.1.10). Catalysed by acetaldehyde dehydrogenase / alcohol dehydrogenase: D805_1455.
  O-Acetyl-L-homoserine <=> L-Homocysteine. O-Acetyl-L-homoserine + Hydrogen sulfide <=> L-Homocysteine + Acetate (R01287, EC 2.5.1.49). Catalysed by O-acetylhomoserine (thiol)-lyase: D805_0513, D805_0787, D805_1412.
  Deoxycytidine <=> dCMP. dCMP + H2O <=> Deoxycytidine + Orthophosphate (R01664, EC 3.1.3.5). Catalysed by 5'-nucleotidase: D805_1604.
  Pyridoxal <=> Pyridoxine. Pyridoxine + NADP+ <=> Pyridoxal + NADPH + H+ (R01708, EC 1.1.1.65). Catalysed by pyridoxine 4-dehydrogenase: D805_0151, D805_1506.
  O-Acetyl-L-homoserine <=> L-Homoserine. Acetyl-CoA + L-Homoserine <=> CoA + O-Acetyl-L-homoserine (R01776, EC 2.3.1.31). Catalysed by homoserine O-succinyltransferase/O-acetyltransferase: D805_1564.
  O-Acetyl-L-homoserine <=> L-Homocysteine. O-Acetyl-L-homoserine + Thiosulfate + Thioredoxin + H+ <=> L-Homocysteine + Sulfite + Thioredoxin disulfide + Acetate (R02026). Catalysed by cystathionine gamma-synthase: D805_1237; O-acetylhomoserine (thiol)-lyase: D805_0513, D805_0787, D805_1412.
  Propane-1,2-diol <=> (S)-Lactaldehyde. Propane-1,2-diol + NAD+ <=> (S)-Lactaldehyde + NADH + H+ (R02257, EC 1.1.1.77). Catalysed by lactaldehyde reductase: D805_1345.
  Nicotinamide-beta-riboside <=> Nicotinamide D-ribonucleotide. Nicotinamide D-ribonucleotide + H2O <=> Nicotinamide-beta-riboside + Orthophosphate (R02323, EC 3.1.3.5). Catalysed by 5'-nucleotidase: D805_1604.
  Nicotinamide D-ribonucleotide <=> NAD+. NAD+ + H2O <=> AMP + Nicotinamide D-ribonucleotide (R00103, EC 3.6.1.22). Catalysed by NAD+ diphosphatase: D805_0421.
  Nicotinamide D-ribonucleotide <=> NAD+. ATP + Nicotinamide D-ribonucleotide <=> Diphosphate + NAD+ (R00137, EC 2.7.7.18). Catalysed by nicotinate-nucleotide adenylyltransferase: nadD.
  Nicotinamide D-ribonucleotide <=> Nicotinate D-ribonucleotide. Nicotinamide D-ribonucleotide + H2O <=> Nicotinate D-ribonucleotide + Ammonia (R02322, EC 3.5.1.42). Catalysed by nicotinamide-nucleotide amidase: D805_0722.
  Deoxyuridine <=> dUMP. dUMP + H2O <=> Deoxyuridine + Orthophosphate (R02102, EC 3.1.3.5). Catalysed by 5'-nucleotidase: D805_1604.
  (R)-S-Lactoylglutathione <=> Methylglyoxal. (R)-S-Lactoylglutathione <=> Glutathione + Methylglyoxal (R02530, EC 4.4.1.5). Catalysed by lactoylglutathione lyase: D805_1597.
  beta-D-Fructose 6-phosphate <=> alpha-D-Glucose 6-phosphate. alpha-D-Glucose 6-phosphate <=> beta-D-Fructose 6-phosphate (R02740, EC 5.3.1.9). Catalysed by glucose-6-phosphate isomerase: pgi.
  UDP-N-acetylmuramoyl-L-alanine <=> UDP-N-acetylmuramoyl-L-alanyl-D-glutamate. ATP + UDP-N-acetylmuramoyl-L-alanine + D-Glutamate <=> ADP + Orthophosphate + UDP-N-acetylmuramoyl-L-alanyl-D-glutamate (R02783, EC 6.3.2.9). Catalysed by UDP-N-acetylmuramoylalanine--D-glutamate ligase: D805_0611.
  UDP-N-acetylmuramoyl-L-alanyl-gamma-D-glutamyl-L-lysine <=> UDPMurNAc(oyl-L-Ala-D-gamma-Glu-L-Lys-D-Ala-D-Ala). ATP + UDP-N-acetylmuramoyl-L-alanyl-gamma-D-glutamyl-L-lysine + D-Alanyl-D-alanine <=> ADP + Orthophosphate + UDPMurNAc(oyl-L-Ala-D-gamma-Glu-L-Lys-D-Ala-D-Ala) (R04573, EC 6.3.2.10). Catalysed by UDP-N-acetylmuramoyl-tripeptide--D-alanyl-D-alanine ligase: D805_0609.
  UDPMurNAc(oyl-L-Ala-D-gamma-Glu-L-Lys-D-Ala-D-Ala) <=> MurAc(oyl-L-Ala-D-gamma-Glu-L-Lys-D-Ala-D-Ala)-diphospho-undecaprenol. UDPMurNAc(oyl-L-Ala-D-gamma-Glu-L-Lys-D-Ala-D-Ala) + di-trans,poly-cis-Undecaprenyl phosphate <=> UMP + MurAc(oyl-L-Ala-D-gamma-Glu-L-Lys-D-Ala-D-Ala)-diphospho-undecaprenol (R05629, EC 2.7.8.13). Catalysed by phospho-N-acetylmuramoyl-pentapeptide-transferase: mraY.
  MurAc(oyl-L-Ala-D-gamma-Glu-L-Lys-D-Ala-D-Ala)-diphospho-undecaprenol <=> Undecaprenyl-diphospho-N-acetylmuramoyl-(N-acetylglucosamine)-L-alanyl-gamma-D-glutamyl-L-lysyl-D-alanyl-D-alanine. MurAc(oyl-L-Ala-D-gamma-Glu-L-Lys-D-Ala-D-Ala)-diphospho-undecaprenol + UDP-N-acetyl-alpha-D-glucosamine <=> Undecaprenyl-diphospho-N-acetylmuramoyl-(N-acetylglucosamine)-L-alanyl-gamma-D-glutamyl-L-lysyl-D-alanyl-D-alanine + UDP (R05662, EC 2.4.1.227). Catalysed by UDP-N-acetylglucosamine--N-acetylmuramyl-(pentapeptide) pyrophosphoryl-undecaprenol N-acetylglucosamine transferase: murG.
  Undecaprenyl-diphospho-N-acetylmuramoyl-(N-acetylglucosamine)-L-alanyl-gamma-D-glutamyl-L-lysyl-D-alanyl-D-alanine <=> Undecaprenyl-diphospho-N-acetylmuramoyl-(N-acetylglucosamine)-L-alanyl-D-isoglutaminyl-L-lysyl-D-alanyl-D-alanine. ATP + Undecaprenyl-diphospho-N-acetylmuramoyl-(N-acetylglucosamine)-L-alanyl-gamma-D-glutamyl-L-lysyl-D-alanyl-D-alanine + Ammonia <=> ADP + Orthophosphate + Undecaprenyl-diphospho-N-acetylmuramoyl-(N-acetylglucosamine)-L-alanyl-D-isoglutaminyl-L-lysyl-D-alanyl-D-alanine (R05030, EC 6.3.5.13). Catalysed by lipid II isoglutaminyl synthase (glutamine-hydrolysing): D805_0208; lipid II isoglutaminyl synthase (glutamine-hydrolysing): D805_0207.
  XTP <=> Xanthosine 5'-phosphate. XTP + H2O <=> Xanthosine 5'-phosphate + Diphosphate (R02720, EC 3.6.1.66). Catalysed by XTP/dITP diphosphohydrolase: D805_0318.
  Pantetheine <=> Pantetheine 4'-phosphate. ATP + Pantetheine <=> ADP + Pantetheine 4'-phosphate (R02971, EC 2.7.1.33). Catalysed by type III pantothenate kinase: D805_1246.
  3-Mercaptolactate <=> Mercaptopyruvate. 3-Mercaptolactate + NAD+ <=> Mercaptopyruvate + NADH + H+ (R03104, EC 1.1.1.27). Catalysed by L-lactate dehydrogenase: D805_0597.
  UDP-N-acetylmuramoyl-L-alanine <=> UDP-N-acetylmuramate. ATP + UDP-N-acetylmuramate + L-Alanine <=> ADP + Orthophosphate + UDP-N-acetylmuramoyl-L-alanine (R03193, EC 6.3.2.8). Catalysed by UDP-N-acetylmuramate--alanine ligase: D805_0614.
  O-Acetyl-L-homoserine <=> L-Cystathionine. O-Acetyl-L-homoserine + L-Cysteine <=> L-Cystathionine + Acetate (R03217, EC 2.5.1.48). Catalysed by cystathionine gamma-synthase: D805_1237.
  2-Carboxy-2,5-dihydro-5-oxofuran-2-acetate <=> 2-Oxo-2,3-dihydrofuran-5-acetate. 2-Carboxy-2,5-dihydro-5-oxofuran-2-acetate <=> 2-Oxo-2,3-dihydrofuran-5-acetate + CO2 (R03470, EC 4.1.1.44). Catalysed by 4-carboxymuconolactone decarboxylase: D805_0998, D805_1397.
  Carbamate <=> Carbamoyl phosphate. ATP + Carbamate <=> ADP + Carbamoyl phosphate (R01395, EC 6.3.5.5). Catalysed by carbamoyl-phosphate synthase large subunit: D805_1166; carbamoyl-phosphate synthase small subunit: D805_1167.
  L-Selenocysteine <=> L-Alanine + Hydrogen selenide. L-Selenocysteine + Reduced acceptor <=> Hydrogen selenide + L-Alanine + Acceptor (R03599, EC 4.4.1.16). Catalysed by cysteine desulfurase / selenocysteine lyase: D805_0974.
  Glutaminyl-tRNA <=> L-Glutamyl-tRNA(Gln). Glutaminyl-tRNA + L-Glutamate + Orthophosphate + ADP <=> L-Glutamyl-tRNA(Gln) + L-Glutamine + ATP + H2O (R03905, EC 6.3.5.7). Catalysed by aspartyl-tRNA(Asn)/glutamyl-tRNA(Gln) amidotransferase subunit A: D805_1391, gatA (D805_1584); aspartyl-tRNA(Asn)/glutamyl-tRNA(Gln) amidotransferase subunit B: gatB (D805_1583); aspartyl-tRNA(Asn)/glutamyl-tRNA(Gln) amidotransferase subunit C: gatC (D805_1585).
  alpha-D-Galactosyl-(1->4)-beta-D-galactosyl-(1->4)-beta-D-glucosyl-(1<->1)-ceramide <=> Lactosylceramide. alpha-D-Galactosyl-(1->4)-beta-D-galactosyl-(1->4)-beta-D-glucosyl-(1<->1)-ceramide + H2O <=> D-Galactose + Lactosylceramide (R03618, EC 3.2.1.22). Catalysed by alpha-galactosidase: D805_1815.
  L-Selenocysteine <=> L-Selenocystathionine. O-Phosphorylhomoserine + L-Selenocysteine <=> L-Selenocystathionine + Orthophosphate (R04944, EC 2.5.1.48). Catalysed by cystathionine gamma-synthase: D805_1237.
  L-Selenocystathionine <=> Selenohomocysteine. L-Selenocystathionine + H2O <=> Selenohomocysteine + Ammonia + Pyruvate (R04941, EC 4.4.1.13). Catalysed by cysteine-S-conjugate beta-lyase: D805_0510; cysteine-S-conjugate beta-lyase: D805_0027.
  Selenohomocysteine <=> L-Selenomethionine. Selenohomocysteine + 5-Methyltetrahydropteroyltri-L-glutamate <=> L-Selenomethionine + Tetrahydropteroyltri-L-glutamate (R09365, EC 2.1.1.14). Catalysed by 5-methyltetrahydropteroyltriglutamate--homocysteine methyltransferase: D805_1097.
  L-Selenomethionine <=> Selenomethionyl-tRNA(Met). ATP + L-Selenomethionine + tRNA(Met) <=> AMP + Diphosphate + Selenomethionyl-tRNA(Met) (R04773, EC 6.1.1.10). Catalysed by methionyl-tRNA synthetase: D805_1662.
  L-Selenocysteine <=> L-Selenocystathionine. O-Succinyl-L-homoserine + L-Selenocysteine <=> L-Selenocystathionine + Succinate (R04946, EC 2.5.1.48). Catalysed by cystathionine gamma-synthase: D805_1237.
  trans-3-Chloroallyl aldehyde <=> trans-3-Chloro-2-propene-1-ol. trans-3-Chloro-2-propene-1-ol + NAD+ <=> trans-3-Chloroallyl aldehyde + NADH + H+ (R05233, EC 1.1.1.1). Catalysed by acetaldehyde dehydrogenase / alcohol dehydrogenase: D805_1455.
  cis-3-Chloroallyl aldehyde <=> cis-3-Chloro-2-propene-1-ol. cis-3-Chloro-2-propene-1-ol + NAD+ <=> cis-3-Chloroallyl aldehyde + NADH + H+ (R05234, EC 1.1.1.1). Catalysed by acetaldehyde dehydrogenase / alcohol dehydrogenase: D805_1455.
  Chloroacetic acid <=> Glycolate. Chloroacetic acid + H2O <=> Glycolate + Hydrochloric acid (R05287, EC 3.8.1.2). Catalysed by 2-haloacid dehalogenase: D805_1086, D805_1156, D805_1379.
  L-Allothreonine <=> Glycine. L-Allothreonine <=> Glycine + Acetaldehyde (R06171, EC 4.1.2.48). Catalysed by threonine aldolase: D805_0055.
  (R)-Lipoate <=> Lipoyl-AMP. ATP + (R)-Lipoate <=> Diphosphate + Lipoyl-AMP (R07770, EC 6.3.1.20). Catalysed by lipoate---protein ligase: D805_0428.
  Linamarin <=> Acetone cyanohydrin. Linamarin + H2O <=> Acetone cyanohydrin + beta-D-Glucose (R10040, EC 3.2.1.21). Catalysed by beta-glucosidase: D805_0495.
  (S)-2-Aminobutanoate <=> 2-Oxobutanoate. (S)-2-Aminobutanoate + 2-Oxoglutarate <=> 2-Oxobutanoate + L-Glutamate (R10991, EC 2.6.1.42). Catalysed by branched-chain amino acid aminotransferase: D805_0990.
  (S)-2-Aminobutanoate <=> gamma-L-Glutamyl-L-2-aminobutyrate. ATP + L-Glutamate + (S)-2-Aminobutanoate <=> ADP + Orthophosphate + gamma-L-Glutamyl-L-2-aminobutyrate (R10993, EC 6.3.2.2). Catalysed by glutamate---cysteine ligase: D805_0493.
  (R)-Lipoate <=> Enzyme N6-(lipoyl)lysine. ATP + (R)-Lipoate + [Lipoyl-carrier protein]-L-lysine <=> Protein N6-(lipoyl)lysine + AMP + Diphosphate (R11143, EC 6.3.1.20). Catalysed by lipoate---protein ligase: D805_0428.
  Isomaltose <=> D-Glucose. Isomaltose + H2O <=> alpha-D-Glucose + D-Glucose (R01718, EC 3.2.1.10). Catalysed by oligo-1,6-glucosidase: D805_1797.
  (R)-Lipoate <=> Lipoylprotein. ATP + (R)-Lipoate + Glycine cleavage system H <=> Lipoylprotein + AMP + Diphosphate (R12433, EC 6.3.1.20). Catalysed by lipoate---protein ligase: D805_0428.
  Dihydrolipoate <=> Dihydrolipoyl-AMP. ATP + Dihydrolipoate <=> Dihydrolipoyl-AMP + Diphosphate (R12434). Catalysed by lipoate---protein ligase: D805_0428.
  Daidzin <=> Daidzein. Daidzin + H2O <=> Daidzein + beta-D-Glucose (R13051, EC 3.2.1.21). Catalysed by beta-glucosidase: D805_0495.

## Other genes on the map
  D805_1563: F-type H+-transporting ATPase subunit a [K02108]
  D805_1561: F-type H+-transporting ATPase subunit b [K02109]
  D805_1562: F-type H+-transporting ATPase subunit c [K02110]
  D805_1559: F0F1 ATP synthase subunit alpha [K02111; EC 7.1.2.2, 7.2.2.1]
  D805_1557: F0F1 ATP synthase subunit beta [K02112; EC 7.1.2.2, 7.2.2.1]
  D805_1560: F-type H+-transporting ATPase subunit delta [K02113]
  atpC (D805_1556): F-type H+-transporting ATPase subunit epsilon [K02114]
  D805_1558: F-type H+-transporting ATPase subunit gamma [K02115]
  D805_0607: peptidoglycan synthetase [K03587; EC 3.4.16.4]
  D805_0036: penicillin-binding protein A [K05364]
  D805_1341: D-alanyl-D-alanine carboxypeptidase/D-alanyl-D-alanine-endopeptidase [K07259; EC 3.4.16.4, 3.4.21.-]

## Modules complete in this genome
  Valine/isoleucine biosynthesis, pyruvate => valine / 2-oxobutanoate => isoleucine (M00019)
  Serine biosynthesis, glycerate-3P => serine (M00020)
  Ornithine biosynthesis, glutamate => ornithine (M00028)
  De novo purine biosynthesis, PRPP + glutamine => IMP (M00048)
  De novo pyrimidine biosynthesis, glutamine (+ PRPP) => UMP (M00051)
  beta-Oxidation, acyl-CoA synthesis (M00086)
  Citrate cycle, first carbon oxidation, oxaloacetate => 2-oxoglutarate (M00010)
  Glycolysis, core module involving three-carbon compounds (M00002)
  Pentose phosphate pathway (Pentose phosphate cycle) (M00004)
  PRPP biosynthesis, ribose-5P => PRPP (M00005)
  Pentose phosphate pathway, oxidative phase, glucose-6P => ribulose-5P (M00006)
  NAD biosynthesis, aspartate => quinolinate => NAD (M00115)
  Pentose phosphate pathway, non-oxidative phase, fructose-6P => ribose-5P (M00007)
  Proline biosynthesis, glutamate => proline (M00015)
  Lysine biosynthesis, succinyl-DAP pathway, aspartate => lysine (M00016)
  Methionine biosynthesis, aspartate => homoserine => methionine (M00017)
  Threonine biosynthesis, aspartate => homoserine => threonine (M00018)
  Coenzyme A biosynthesis, pantothenate => CoA (M00120)
  UDP-Glc biosynthesis, Glc => UDP-Glc (M00549)
  Galactose degradation, Leloir pathway, galactose => alpha-D-glucose-1P (M00632)
  UDP-Gal biosynthesis, Gal => UDP-Gal (M00554)
  Isoleucine biosynthesis, threonine => 2-oxobutanoate => isoleucine (M00570)
  F-type ATPase, prokaryotes and chloroplasts (M00157)
  Phosphate acetyltransferase-acetate kinase pathway, acetyl-CoA => acetate (M00579)
  Leucine biosynthesis, 2-oxoisovalerate => 2-oxoisocaproate (M00432)
  Fatty acid biosynthesis, elongation (M00083)
  Arginine biosynthesis, ornithine => arginine (M00844)
  Glycogen degradation, glycogen => glucose-6P (M00855)
  dTDP-L-Rha biosynthesis, Glc-1P => dTDP-L-Rha (M00793)
  UDP-GlcNAc biosynthesis, prokaryotes, Fru-6P => UDP-GlcNAc (M00909)
  Pyridoxal phosphate biosynthesis, R5P + glyceraldehyde-3P + glutamine => pyridoxal-P (M00916)
  UDP-MurNAc biosynthesis, Fru-6P => UDP-MurNAc (M00995)
  UDP-Galf biosynthesis, UDP-Glc => UDP-Galf (M01004)
